ubiquinol-8 biosynthesis (eukaryotic) in Mycoplasma sp. CAG:877
Subsystem of 1262907.0 (lanl/friendlyNets), a genome-scale metabolic model of Mycoplasma sp. CAG:877. It holds 3 reactions.
The model file names no subsystems; reactions are grouped by the subsystem or pathway that their identifiers have in BiGG, VMH, KEGG or MetaCyc, so a group may be only a fragment of its pathway.

1. RXN-9277 (rxn25474_c0), EC 1.14.13.-
   NADPH + O2 + H+ + 3-Octaprenyl-4-hydroxybenzoate → 3,4-dihydroxy-5-all-trans-octaprenylbenzoate + H2O + NADP  (cytosol)

2. 3-octaprenyl-4,5-dihydroxybenzoate methyltransferase (rxn22114_c0), EC 2.1.1.114
   S-Adenosyl-L-methionine + 3,4-dihydroxy-5-all-trans-octaprenylbenzoate → S-Adenosyl-homocysteine + H+ + 3-(3,7,11,15,19,23-octamethyltetracosa-2,6,10,14,18,22-hexaenyl) -4-hydroxy-5-methoxy-benzoic acid  (cytosol)

3. RXN-9283 (rxn25479_c0), EC 4.1.1.-
   3-(3,7,11,15,19,23-octamethyltetracosa-2,6,10,14,18,22-hexaenyl) -4-hydroxy-5-methoxy-benzoic acid + H+ → CO2 + 2-Octaprenyl-6-methoxyphenol  (cytosol)